Lactobacillus agilis strain UMNLA1 (Tjmoutinho/Lactobacillus): genome-scale metabolic model of Ligilactobacillus agilis
File 1601.14.xml in the GitHub repository Tjmoutinho/Lactobacillus.

The model has 1025 reactions, 1083 metabolites and 505 genes. Metabolites by compartment: cytosol 1000, extracellular 83.
The model file names no subsystems; reactions are grouped by the subsystem or pathway that their identifiers have in BiGG, VMH, KEGG or MetaCyc, so a group may be only a fragment of its pathway.

Subsystems (reactions, genes):
- Reactions with no subsystem: 273, 205
- Transport: 87, 61
- Exchange and demand reactions: 84, 0
- Purine metabolism: 53, 37
- Pyrimidine metabolism: 43, 36
- Glycolysis / Gluconeogenesis: 22, 30
- Arginine and proline metabolism: 18, 15
- Fatty acid biosynthesis: 18, 5
- Galactose metabolism: 17, 15
- Glycine, serine and threonine metabolism: 15, 20
- Amino sugar and nucleotide sugar metabolism: 14, 16
- Porphyrin and chlorophyll metabolism: 14, 1
- Pentose phosphate pathway: 14, 17
- Histidine metabolism: 13, 12
- Nicotinate and nicotinamide metabolism: 12, 9
- Pantothenate and CoA biosynthesis: 11, 6
- Alanine, aspartate and glutamate metabolism: 11, 15
- Cysteine and methionine metabolism: 11, 10
- Biosynthesis of unsaturated fatty acids: 10, 1
- One carbon pool by folate: 10, 6
- Starch and sucrose metabolism: 9, 9
- Pentose and glucuronate interconversions: 9, 11
- Glycerophospholipid metabolism: 9, 10
- Terpenoid backbone biosynthesis: 9, 8
- Ubiquinone and other terpenoid-quinone biosynthesis: 9, 9
- Propanoate metabolism: 8, 10
- Fructose and mannose metabolism: 8, 8
- Peptidoglycan biosynthesis: 7, 6
- Streptomycin biosynthesis: 7, 9
- Lysine biosynthesis: 7, 4
- Vitamin B6 metabolism: 7, 5
- Fatty acid elongation: 7, 2
- Pyruvate metabolism: 7, 9
- Naphthalene degradation: 7, 4
- Citrate cycle (TCA cycle): 6, 3
- Primary bile acid biosynthesis: 6, 4
- Anthocyanin biosynthesis: 6, 1
- Phenylalanine, tyrosine and tryptophan biosynthesis: 5, 4
- Folate biosynthesis: 4, 3
- Glutathione metabolism: 4, 4
- Glycerolipid metabolism: 4, 7
- Atrazine degradation: 4, 3
- Retinol metabolism: 4, 4
- Glyoxylate and dicarboxylate metabolism: 4, 3
- Carbon fixation in photosynthetic organisms: 4, 4
- Valine, leucine and isoleucine degradation: 4, 2
- Thiamine metabolism: 4, 4
- Sphingolipid metabolism: 3, 2
- Methane metabolism: 3, 6
- Ascorbate and aldarate metabolism: 3, 4
- Taurine and hypotaurine metabolism: 3, 6
- Geraniol degradation: 3, 1
- D-Alanine metabolism: 3, 2
- Butanoate metabolism: 3, 2
- Chloroalkane and chloroalkene degradation: 3, 4
- Drug metabolism - cytochrome P450: 3, 3
- D-Glutamine and D-glutamate metabolism: 3, 3
- Limonene and pinene degradation: 2, 1
- glycerol-3-phosphate to cytochrome bo oxidase electron transfer: 2, 1
- beta-Alanine metabolism: 2, 2
- Inositol phosphate metabolism: 2, 1
- Phenylalanine metabolism: 2, 3
- Fatty Acid Degradation: 2, 4
- Steroid biosynthesis: 2, 1
- Riboflavin metabolism: 2, 1
- Ether lipid metabolism: 2, 1
- Polycyclic aromatic hydrocarbon degradation: 2, 1
- Lysine degradation: 2, 1
- Tryptophan metabolism: 2, 1
- Carotenoid biosynthesis: 2, 5
- Glycosphingolipid biosynthesis - ganglio series: 2, 2
- Benzoate degradation: 2, 1
- Drug metabolism - other enzymes: 2, 2
- superpathway of chorismate metabolism: 2, 0
- S-adenosyl-L-methionine cycle I: 1, 2
- superpathway of purines degradation in plants: 1, 1
- (aminomethyl)phosphonate degradation: 1, 1
- Phosphonate and phosphinate metabolism: 1, 1
- pyruvate fermentation to opines: 1, 1
- L-proline biosynthesis II (from arginine): 1, 2
- poly(ribitol phosphate) wall teichoic acid biosynthesis I (B. subtilis): 1, 1
- fructan biosynthesis: 1, 1
- glycerol degradation I: 1, 3
- citrate lyase activation: 1, 1
- Butirosin and neomycin biosynthesis: 1, 1
- Clavulanic acid biosynthesis: 1, 2
- Synthesis and degradation of ketone bodies: 1, 1
- Lipoic acid metabolism: 1, 1
- succinoglycan biosynthesis: 1, 1
- Flavone and flavonol biosynthesis: 1, 1
- rubber biosynthesis: 1, 1
- Nitrogen metabolism: 1, 1
- sophoraflavanone G biosynthesis: 1, 1
- glycerol degradation V: 1, 3
- heterolactic fermentation: 1, 1
- ATP biosynthesis: 1, 5
- Lipopolysaccharide biosynthesis: 1, 1
- superpathway of methylglyoxal degradation: 1, 2
- aerobic respiration I (cytochrome c): 1, 3
- dibenzothiophene desulfurization: 1, 1
- lactose degradation II: 1, 1
- Cyanoamino acid metabolism: 1, 1
- Metabolism of xenobiotics by cytochrome P450: 1, 3
- L-methionine salvage from L-homocysteine: 1, 1
- L-lysine biosynthesis V: 1, 1
- Sesquiterpenoid and triterpenoid biosynthesis: 1, 1
- C5-Branched dibasic acid metabolism: 1, 1
- Tyrosine metabolism: 1, 3
- sedoheptulose bisphosphate bypass: 1, 3
- Polyketide sugar unit biosynthesis: 1, 1
- pentose phosphate pathway (oxidative branch) I: 1, 1
- 2'-deoxymugineic acid phytosiderophore biosynthesis: 1, 1
- superpathway of pentose and pentitol degradation: 1, 1
- enterobacterial common antigen biosynthesis: 1, 0
- L-leucine degradation I: 1, 0
- L-isoleucine degradation I: 1, 0

Biomass reaction GramPositiveBiomass auto biomass: 41.2914 ATP + 0.00793966 NAD + 0.00793966 NADP + 0.00793966 CoA + 0.00793966 FAD + 0.00793966 Pyridoxal phosphate + 0.00793966 S-Adenosyl-L-methionine + 0.261005 L-Glutamate + 0.00793966 Heme + 0.00793966 Mn2+ + 0.409331 Glycine + 0.00793966 Zn2+ + 0.267561 L-Alanine + 0.0424026 GTP + 0.323695 L-Lysine + 0.148326 L-Aspartate + 0.00793966 GSH + 0.00793966 Sulfate + 0.193398 L-Arginine + 0.0261242 CTP + 0.261005 L-Glutamine + 0.216753 L-Serine + 0.00793966 TPP + 0.00793966 Cu2+ + 0.113498 L-Methionine + 0.0282247 UTP + 0.00793966 Ca2+ + 0.0544956 L-Tryptophan + 0.176189 L-Phenylalanine + 41.257 H+ + 0.11104 L-Tyrosine + 0.056954 L-Cysteine + 0.00793966 Tetrahydrofolate + 0.00793966 Cl- + 0.34746 L-Leucine + 0.0157626 dATP + 0.00793966 Putrescine + 0.0819482 L-Histidine + 0.161028 L-Proline + 0.148326 L-Asparagine + 0.00793966 Co2+ + 0.307716 L-Valine + 0.186842 L-Threonine + 0.00793966 Calomide + 0.00793966 10-Formyltetrahydrofolate + 0.00793966 K+ + 0.00793966 Riboflavin + 0.0111131 dGTP + 0.00793966 Mg + 0.00793966 Spermidine + 0.270429 L-Isoleucine + 0.00793966 5-Methyltetrahydrofolate + 0.0111131 dCTP + 0.0157626 TTP + 0.00793966 Siroheme + 0.00180606 Bactoprenyl diphosphate + 0.00793966 Fe2+ + 0.00793966 fe3 + 0.00180606 tcam + 0.00793966 ACP + 0.00793966 2-Demethylmenaquinone 8 + 0.00793966 Menaquinone 8 + 0.00858713 phosphatidylethanolamine dioctadecanoyl + 0.00858713 Phosphatidylglycerol dioctadecanoyl + 0.00793966 Ubiquinone-8 + 0.00180606 Peptidoglycan polymer (n subunits) + 0.00180606 glycerol teichoic acid (n=45), linked, unsubstituted + 0.00180606 glycerol teichoic acid (n=45), linked, D-ala substituted + 0.00180606 glycerol teichoic acid (n=45), linked, glucose substituted + 0.00858713 Diisoheptadecanoylphosphatidylethanolamine + 0.00858713 Dianteisoheptadecanoylphosphatidylethanolamine + 0.00858713 Diisoheptadecanoylphosphatidylglycerol + 0.00858713 Dianteisoheptadecanoylphosphatidylglycerol + 0.00180606 Stearoyllipoteichoic acid (n=24), linked, unsubstituted + 0.00180606 Isoheptadecanoyllipoteichoic acid (n=24), linked, unsubstituted + 0.00180606 Anteisoheptadecanoyllipoteichoic acid (n=24), linked, unsubstituted + 0.00180606 Stearoyllipoteichoic acid (n=24), linked, glucose substituted + 0.00180606 Isoheptadecanoyllipoteichoic acid (n=24), linked, glucose substituted + 0.00180606 Anteisoheptadecanoyllipoteichoic acid (n=24), linked, glucose substituted + 0.00180606 Stearoyllipoteichoic acid (n=24), linked, N-acetyl-D-glucosamine + 0.00180606 Isoheptadecanoyllipoteichoic acid (n=24), linked, N-acetyl-D-glucosamine + 0.00180606 Anteisoheptadecanoyllipoteichoic acid (n=24), linked, N-acetyl-D-glucosamine + 0.00180606 Stearoyllipoteichoic acid (n=24), linked, D-alanine substituted + 0.00180606 Isoheptadecanoyllipoteichoic acid (n=24), linked, D-alanine substituted + 0.00180606 Anteisoheptadecanoyllipoteichoic acid (n=24), linked, D-alanine substituted + 0.00858713 Stearoylcardiolipin (B. subtilis) + 0.00858713 Isoheptadecanoylcardiolipin (B. subtilis) + 0.00858713 Anteisoheptadecanoylcardiolipin (B. subtilis) + Protein biosynthesis + DNA replication + RNA transcription => 45.354 H2O + 41.257 ADP + 41.2491 Phosphate + 0.184898 PPi + 0.00793966 Dimethylbenzimidazole + 0.00793966 Cobinamide + Biomass + 0.00793966 apo-ACP + 0.00722423 Peptidoglycan polymer (n-1 subunits)